Pyrimidine metabolism in an organism or community that the file does not name
Subsystem of Model Exported from COBRA Toolbox (emilpaulitz/PCM), a genome-scale metabolic model of an organism or community that the file does not name. It holds 46 reactions and 17 genes.

reaction | equation | compartment | EC | gene rule | PMID
ATP:UDP phosphotransferase | Adenosine 5-triphosphate + Uridine diphosphate → Adenosine 5-diphosphate + Uridine triphosphate | chloroplast | 2.7.4.6 | ATJea_5G62020 | -
ATP:UMP phosphotransferase (reversible) | Adenosine 5-diphosphate + Uridine diphosphate → Adenosine 5-triphosphate + Uridine 5-phosphate | chloroplast | - | ATJea_3G27890 | -
ATP:UMP phosphotransferase | Adenosine 5-triphosphate + Uridine 5-phosphate → Adenosine 5-diphosphate + Uridine diphosphate | chloroplast | - | ATJea_3G27890 | -
ATP:CMP phosphotransferase (reversible) | Adenosine 5-diphosphate + CDP → Adenosine 5-triphosphate + Cytidine 5-monophosphate | chloroplast | - | - | -
ATP:CMP phosphotransferase | Adenosine 5-triphosphate + Cytidine 5-monophosphate → Adenosine 5-diphosphate + CDP | chloroplast | - | - | -
ATP:dTDP phosphotransferase (reversible) | Adenosine 5-diphosphate + dTTP → Adenosine 5-triphosphate + H+, proton + dTDP | chloroplast | - | ATJea_5G62020 | -
ATP:CDP phosphotransferase | Adenosine 5-triphosphate + CDP → Adenosine 5-diphosphate + Cytidine triphosphate | chloroplast | 2.7.4.6 | ATJea_5G62020 | -
ATP:dCDP phosphotransferase (reversible) | Adenosine 5-diphosphate + dCTP → Adenosine 5-triphosphate + H+, proton + dCDP | chloroplast | - | ATJea_5G62020 | -
ATP:dTDP phosphotransferase | Adenosine 5-triphosphate + H+, proton + dTDP → Adenosine 5-diphosphate + dTTP | chloroplast | - | ATJea_5G62020 | -
ATP:dUDP phosphotransferase (reversible) | Adenosine 5-diphosphate + dUTP → Adenosine 5-triphosphate + dUDP | chloroplast | - | ATJea_5G62020 | -
ATP:dCDP phosphotransferase | Adenosine 5-triphosphate + H+, proton + dCDP → Adenosine 5-diphosphate + dCTP | chloroplast | - | ATJea_5G62020 | -
dCTP aminohydrolase | H2O, water + dCTP → 3 H+, proton + dUTP + Ammonia | chloroplast | - | - | -
3-ureidopropanoate amidohydrolase | H2O, water + H+, proton + 3-Ureidopropionate → beta-Alanine + CO2, carbon dioxide + Ammonia | chloroplast | - | - | -
5,6-Dihydrouracil:NADP+ oxidoreductase (reversible) | NADPH + H+, proton + Uracil → NADP+ + 5,6-Dihydrouracil | chloroplast | - | ATJea_3G27000 | -
5,6-Dihydrouracil:NADP+ oxidoreductase | NADP+ + 5,6-Dihydrouracil → NADPH + H+, proton + Uracil | chloroplast | - | ATJea_3G27000 | -
uracil hydro-lyase (adding D-ribose 5-phosphate;pseudouridine-5'-phosphate-forming) | 2 H+, proton + D-Ribose 5-phosphate + Uracil → H2O, water + Pseudouridine 5'-phosphate | chloroplast | - | - | -
uracil hydro-lyase (adding D-ribose 5-phosphate;pseudouridine-5'-phosphate-forming) (reversible) | H2O, water + Pseudouridine 5'-phosphate → 2 H+, proton + D-Ribose 5-phosphate + Uracil | chloroplast | - | - | -
5,6-Dihydrothymine:NADP+ oxidoreductase (reversible) | NADPH + H+, proton + Thymine → NADP+ + (R)-5,6-Dihydrothymine | chloroplast | - | ATJea_3G27000 | -
5,6-Dihydrothymine:NADP+ oxidoreductase | NADP+ + (R)-5,6-Dihydrothymine → NADPH + H+, proton + Thymine | chloroplast | - | ATJea_3G27000 | -
dCMP aminohydrolase | H2O, water + H+, proton + dCMP → dUMP + Ammonia | chloroplast | - | - | -
orotidine-5'-phosphate:diphosphate phospho-alpha-D-ribosyl-transferase (reversible) | 2 H+, proton + Orotate + 5-Phosphoribosyl 1-pyrophosphate → Diphosphate, Pyrophosphate + Orotidine 5'-phosphate | chloroplast | - | - | -
UMP:diphosphate phospho-alpha-D-ribosyltransferase | Diphosphate, Pyrophosphate + Uridine 5-phosphate → 5-Phosphoribosyl 1-pyrophosphate + Uracil | chloroplast | - | ATJea_3G49380 | -
UMP:diphosphate phospho-alpha-D-ribosyltransferase (reversible) | 5-Phosphoribosyl 1-pyrophosphate + Uracil → Diphosphate, Pyrophosphate + Uridine 5-phosphate | chloroplast | - | ATJea_3G49380 | -
orotidine-5'-phosphate:diphosphate phospho-alpha-D-ribosyl-transferase | Diphosphate, Pyrophosphate + Orotidine 5'-phosphate → 2 H+, proton + Orotate + 5-Phosphoribosyl 1-pyrophosphate | chloroplast | - | - | -
cytidine aminohydrolase | H2O, water + H+, proton + Cytidine → Uridine + Ammonia | chloroplast | - | - | -
dUTP nucleotidohydrolase | H2O, water + H+, proton + dUTP → Diphosphate, Pyrophosphate + dUMP | chloroplast | - | - | -
deoxycytidine aminohydrolase | H2O, water + H+, proton + Deoxycytidine → Deoxyuridine + Ammonia | chloroplast | - | - | -
ATP:pseudouridine 5'-phosphotransferase | Adenosine 5-triphosphate + H+, proton + Pseudouridine → Adenosine 5-diphosphate + Pseudouridine 5'-phosphate | chloroplast | - | - | -
UTP:formate 2'-oxidoreductase | Formate + Uridine triphosphate + H+, proton → H2O, water + dUTP + CO2, carbon dioxide | chloroplast | - | - | -
5,6-dihydrouracil amidohydrolase | H2O, water + 5,6-Dihydrouracil → 3-Ureidopropionate | chloroplast | - | - | -
5,6-dihydrouracil amidohydrolase (reversible) | 3-Ureidopropionate → H2O, water + 5,6-Dihydrouracil | chloroplast | - | - | -
dUTP nucleotidohydrolase | H2O, water + dUTP → Orthophosphate + H+, proton + dUDP | chloroplast | - | ATJea_1G15340 | -
ATP:dUDP phosphotransferase | Adenosine 5-triphosphate + dUDP → Adenosine 5-diphosphate + dUTP | chloroplast | - | ATJea_5G62020 | -
dUTP nucleotidohydrolase | H2O, water + dUTP → Orthophosphate + H+, proton + dUDP | chloroplast | - | ATJea_5G23290 | -
dUTP nucleotidohydrolase | H2O, water + dUTP → Orthophosphate + H+, proton + dUDP | chloroplast | - | ATJea_5G41590 | -
dUTP nucleotidohydrolase | H2O, water + dUTP → Orthophosphate + H+, proton + dUDP | chloroplast | - | ATJea_5G45230 | -
dUTP nucleotidohydrolase | H2O, water + dUTP → Orthophosphate + H+, proton + dUDP | chloroplast | - | ATJea_5G49860 | -
dUTP nucleotidohydrolase | H2O, water + dUTP → Orthophosphate + H+, proton + dUDP | chloroplast | - | ATJea_1G17360 | -
dUTP nucleotidohydrolase | H2O, water + dUTP → Orthophosphate + H+, proton + dUDP | chloroplast | - | ATJea_1G38550 | -
dUTP nucleotidohydrolase | H2O, water + dUTP → Orthophosphate + H+, proton + dUDP | chloroplast | - | ATJea_1G46000 | -
dUTP nucleotidohydrolase | H2O, water + dUTP → Orthophosphate + H+, proton + dUDP | chloroplast | - | ATJea_1G58280 | -
dUTP nucleotidohydrolase | H2O, water + dUTP → Orthophosphate + H+, proton + dUDP | chloroplast | - | ATJea_1G71200 | -
dUTP nucleotidohydrolase | H2O, water + dUTP → Orthophosphate + H+, proton + dUDP | chloroplast | - | ATJea_2G30000 | -
dUTP nucleotidohydrolase | H2O, water + dUTP → Orthophosphate + H+, proton + dUDP | chloroplast | - | ATJea_3G44530 | -
dUTP nucleotidohydrolase | H2O, water + dUTP → Orthophosphate + H+, proton + dUDP | chloroplast | - | ATJea_4G25660 | -
orotidine-5'-phosphate carboxy-lyase (UMP-forming) | Orotidine 5'-phosphate → 2 H+, proton + Uridine 5-phosphate + CO2, carbon dioxide | chloroplast | - | - | -